SRR9220099.asm1 (Gibbons-Lab/2021_microbiome_course_data): Transport, Inner Membrane (part 3 of 3)
Organism: an organism or community that the file does not name
406 reactions and 335 genes.
The model file names no subsystems; reactions are grouped by the subsystem or pathway that their identifiers have in BiGG, VMH, KEGG or MetaCyc, so a group may be only a fragment of its pathway.

- Sodium [periplasm] + Propionate (n-C3:0) [periplasm] → Sodium [cytosol] + Propionate (n-C3:0) [cytosol]. Na+/Propionate symporter (periplasm), encoded by k141_208_56 or k141_21_32.
- H+ [periplasm] + Phenylpropanoate [periplasm] → H+ [cytosol] + Phenylpropanoate [cytosol]. 3-phenylpropionate transport via proton symport, reversible (periplasm), encoded by k141_188_14.
- ATP [cytosol] + H2O [cytosol] + L-Prolinylglycine [periplasm] → ADP [cytosol] + H+ [cytosol] + Phosphate [cytosol] + L-Prolinylglycine [cytosol]. L-Prolinylglycine (Pro-Gly) transport via ABC system (periplasm), encoded by k141_94_18 and k141_94_19 and k141_94_20 and k141_94_21 and k141_94_22.
- ATP [cytosol] + H2O [cytosol] + L-Proline [periplasm] → ADP [cytosol] + H+ [cytosol] + Phosphate [cytosol] + L-Proline [cytosol]. L-proline transport via ABC system (periplasm), encoded by k141_233_21 or (k141_119_31 and k141_119_32) or (k141_226_28 and k141_226_29 and k141_226_30) or (k141_233_21 and k141_233_22 and k141_233_23) or (k141_8_2 and k141_8_3 and k141_8_4 and k141_8_5).
- H+ [periplasm] + L-Proline [periplasm] → H+ [cytosol] + L-Proline [cytosol]. L-proline reversible transport via proton symport (periplasm), encoded by k141_208_11 or k141_62_95.
- Sodium [periplasm] + L-Proline [periplasm] → Sodium [cytosol] + L-Proline [cytosol]. Na+/Proline-L symporter (periplasm), encoded by k141_21_32.
- H+ [periplasm] + Psicoselysine [periplasm] → H+ [cytosol] + Psicoselysine [cytosol]. Psicoselysine transport via proton symport (periplasm), encoded by k141_36_57.
- Pseudouridine [periplasm] → Pseudouridine [cytosol]. Pseudouridine transport via permease, encoded by k141_119_66.
- ATP [cytosol] + H2O [cytosol] + Putrescine [periplasm] → ADP [cytosol] + H+ [cytosol] + Phosphate [cytosol] + Putrescine [cytosol]. Putrescine transport via ABC system (periplasm) (EC 3.6.3.31), encoded by k141_203_34 or (k141_203_33 and k141_203_34) or (k141_48_40 and k141_61_15) or (k141_203_33 and k141_203_34 and k141_203_36) or (k141_203_33 and k141_203_34 and k141_203_35 and k141_203_36) or (k141_48_38 and k141_48_39 and k141_48_40 and k141_48_41) or (k141_61_15 and k141_61_16 and k141_61_17 and k141_61_18).
- Ornithine [cytosol] + Putrescine [periplasm] ⇌ Ornithine [periplasm] + Putrescine [cytosol]. Putrescine/ornithine antiporter (periplasm), encoded by k141_29_32.
- L-Arginine [periplasm] + Ornithine [cytosol] ⇌ L-Arginine [cytosol] + Ornithine [periplasm]. Arginine/ornithine antiporter (periplasm), encoded by k141_82_8.
- Agmatine [cytosol] + L-Arginine [periplasm] ⇌ Agmatine [periplasm] + L-Arginine [cytosol]. Arginine/agmatine antiport (periplasm), encoded by k141_208_6.
- L-Arginine [cytosol] + H+ [periplasm] → L-Arginine [periplasm] + H+ [cytosol]. L-arginine transport out via proton antiport (cytoplasm to periplasm), encoded by k141_79_61.
- L-Arginine [periplasm] + ATP [cytosol] + H2O [cytosol] → ADP [cytosol] + L-Arginine [cytosol] + H+ [cytosol] + Phosphate [cytosol]. L-arginine transport via ABC system (periplasm) (EC 3.6.3.21), encoded by (k141_217_118 and k141_8_2) or (k141_176_68 and k141_176_69 and k141_176_70) or (k141_176_66 and k141_176_68 and k141_176_69 and k141_176_70) or (k141_48_45 and k141_48_46 and k141_48_47 and k141_48_48) or (k141_8_2 and k141_8_3 and k141_8_4 and k141_8_5) or (k141_48_44 and k141_48_45 and k141_48_46 and k141_48_47 and k141_48_48).
- L-Arginine [periplasm] + H+ [periplasm] → L-Arginine [cytosol] + H+ [cytosol]. L lysine transport in via proton symport  periplasm, encoded by k141_119_58.
- ATP [cytosol] + H2O [cytosol] + Ornithine [periplasm] → ADP [cytosol] + H+ [cytosol] + Ornithine [cytosol] + Phosphate [cytosol]. Ornithine transport via ABC system (periplasm) (EC 3.6.3.21), encoded by (k141_176_68 and k141_176_69 and k141_176_70) or (k141_176_66 and k141_176_68 and k141_176_69 and k141_176_70) or (k141_176_68 and k141_176_69 and k141_176_70 and k141_48_44).
- H+ [periplasm] + Putrescine [periplasm] → H+ [cytosol] + Putrescine [cytosol]. Putrescine transport in via proton symport, encoded by k141_173_51 or k141_177_17 or k141_29_32.
- Pyridoxamine [periplasm] → Pyridoxamine [cytosol]. Pyridoxamine import, no gene assigned.
- Pyridoxine [periplasm] → Pyridoxine [cytosol]. Pyridoxine import, no gene assigned.
- Pyridoxal [periplasm] → Pyridoxal [cytosol]. Pyridoxal import, no gene assigned.
- H+ [periplasm] + Pyruvate [periplasm] → H+ [cytosol] + Pyruvate [cytosol]. Pyruvate reversible transport via proton symport (periplasm), encoded by k141_208_56.
- Sodium [periplasm] + Pyruvate [periplasm] → Sodium [cytosol] + Pyruvate [cytosol]. Pyruvate transport via sodium symport, encoded by k141_208_56.
- P-methyltoluene [periplasm] → P-methyltoluene [cytosol]. P methyltoluene passive diffusion, no gene assigned.
- H+ [periplasm] + Quinate [periplasm] → H+ [cytosol] + Quinate [cytosol]. Quinateproton symport transport, encoded by k141_82_33.
- ATP [cytosol] + H2O [cytosol] + D-Ribose [periplasm] → ADP [cytosol] + H+ [cytosol] + Phosphate [cytosol] + D-Ribose [cytosol]. D-ribose transport via ABC system (periplasm) (EC 3.6.3.17), encoded by k141_208_34 or (k141_188_3 and k141_63_4 and k141_63_5) or (k141_208_33 and k141_208_34 and k141_208_35) or (k141_63_2 and k141_63_3 and k141_63_4) or (k141_98_40 and k141_98_41 and k141_98_43) or (k141_98_41 and k141_98_42 and k141_98_43) or (k141_63_2 and k141_63_3 and k141_63_4 and k141_63_5) or (k141_98_40 and k141_98_41 and k141_98_42 and k141_98_43).
- H+ [periplasm] + L-Rhamnose [periplasm] → H+ [cytosol] + L-Rhamnose [cytosol]. L-rhamnose transport via proton symport (periplasm), encoded by k141_99_60.
- ATP [cytosol] + H2O [cytosol] + Salmochelin-S4 [cytosol] → ADP [cytosol] + H+ [cytosol] + Phosphate [cytosol] + Salmochelin-S4 [periplasm]. Salmochelin S4 transport via ABC system periplasm, encoded by k141_48_97 or k141_62_49.
- Salmochelin-SX [periplasm] ⇌ Salmochelin-SX [cytosol]. Salmochelin SX facilitated transport periplasm, no gene assigned.
- H+ [periplasm] + Shikimate [periplasm] → H+ [cytosol] + Shikimate [cytosol]. Shikimate transport in via proton symport (periplasm), encoded by k141_2_3 or k141_82_33 or k141_89_22.
- ATP [cytosol] + H2O [cytosol] + Sulfite [periplasm] → ADP [cytosol] + H+ [cytosol] + Phosphate [cytosol] + Sulfite [cytosol]. Sulfite transport via ABC system (periplasm), encoded by k141_27_102 and k141_27_103 and k141_27_104 and k141_99_51.
- Sodium [periplasm] + Sulfate [periplasm] → Sodium [cytosol] + Sulfate [cytosol]. Sulfate transport via sodium symport, encoded by k141_176_84.
- ATP [cytosol] + H2O [cytosol] + Sulfoacetate [periplasm] → ADP [cytosol] + H+ [cytosol] + Phosphate [cytosol] + Sulfoacetate [cytosol]. Sulfoacetate transport via ABC system (periplasm), encoded by k141_48_119 or k141_62_126 or (k141_48_116 and k141_48_119) or (k141_62_125 and k141_62_126) or (k141_48_116 and k141_48_117 and k141_48_119) or (k141_62_125 and k141_62_126 and k141_62_127).
- 3 H+ [periplasm] + D-tartrate [periplasm] → 3 H+ [cytosol] + D-tartrate [cytosol]. D-tartrate transport via proton symport (3 H) (periplasm), encoded by k141_64_5.
- ATP [cytosol] + H2O [cytosol] + Taurine [periplasm] → ADP [cytosol] + H+ [cytosol] + Phosphate [cytosol] + Taurine [cytosol]. Taurine transport via ABC system (periplasm) (EC 3.6.3.36), encoded by k141_62_126 or (k141_62_125 and k141_62_126) or (k141_48_116 and k141_48_117 and k141_48_119) or (k141_62_125 and k141_62_126 and k141_62_127).
- Thiocyanate [periplasm] ⇌ Thiocyanate [cytosol]. Thiocyanate transport via diffusion  periplasm to periplasm, spontaneous (no gene).
- H+ [periplasm] + Thymidine [periplasm] → H+ [cytosol] + Thymidine [cytosol]. Thymidine transport in via proton symport (periplasm), encoded by k141_151_4 or k141_176_1.
- ATP [cytosol] + H2O [cytosol] + Thiamin [periplasm] → ADP [cytosol] + H+ [cytosol] + Phosphate [cytosol] + Thiamin [cytosol]. Thiamine transport via ABC system (periplasm), encoded by k141_174_132 and k141_174_133 and k141_174_134.
- H+ [periplasm] + Thymine [periplasm] → H+ [cytosol] + Thymine [cytosol]. Thymine transport out via proton antiport  periplasm, encoded by k141_22_13.
- 2 4 6 Trinitrotoluene [periplasm] → 2 4 6 Trinitrotoluene [cytosol]. Trinitrotoluene transport via diffusion  periplasm to cytosol  irreversible, no gene assigned.
- H+ [periplasm] + Tetracycline [periplasm] → H+ [cytosol] + Tetracycline [cytosol]. Tetracycline transport, no gene assigned.
- H+ [periplasm] + Urate [periplasm] → H+ [cytosol] + Urate [cytosol]. Uric acid transporter, encoded by k141_79_24.
- H+ [periplasm] + Uracil [periplasm] → H+ [cytosol] + Uracil [cytosol]. Uracil transport in via proton symport (periplasm), encoded by k141_21_41 or k141_27_16 or k141_79_24 or k141_97_60.
- Urea [periplasm] ⇌ Urea [cytosol]. Urea transport via facilitate diffusion (periplasm), encoded by k141_99_41.
- H+ [periplasm] + Uridine [periplasm] → H+ [cytosol] + Uridine [cytosol]. Uridine transport in via proton symport (periplasm), encoded by k141_151_4 or k141_176_1.
- H+ [periplasm] + Xanthine [periplasm] → H+ [cytosol] + Xanthine [cytosol]. Xanthine transport in via proton symport (periplasm), encoded by k141_27_16 or k141_79_19 or k141_79_24 or k141_97_60.
- H+ [periplasm] + Xanthosine [periplasm] → H+ [cytosol] + Xanthosine [cytosol]. Xanthosine transport via proton symport (periplasm), encoded by k141_66_6.
- H+ [periplasm] + L-Xylulose [periplasm] → H+ [cytosol] + L-Xylulose [cytosol]. L-xylulose transport in via proton symport (periplasm), encoded by k141_18_19 and k141_18_20 and k141_18_21.
- ATP [cytosol] + H2O [cytosol] + D-Xylose [periplasm] → ADP [cytosol] + H+ [cytosol] + Phosphate [cytosol] + D-Xylose [cytosol]. D-xylose transport via ABC system (periplasm), encoded by k141_18_7 and k141_18_8 and k141_18_9.
- H+ [periplasm] + D-Xylose [periplasm] → H+ [cytosol] + D-Xylose [cytosol]. D-xylose transport in via proton symport (periplasm), encoded by k141_208_96 or k141_97_63.
- 4-Hydroxybenzoate [cytosol] + H+ [periplasm] → 4-Hydroxybenzoate [periplasm] + H+ [cytosol]. 4-hydroxybenzoate transport out via antiporter, encoded by k141_8_31 and k141_8_32.
- 4-Hydroxybenzoate [periplasm] + H+ [periplasm] → 4-Hydroxybenzoate [cytosol] + H+ [cytosol]. UHBZ1t LPAREN pp RPAREN, encoded by k141_62_135.
- ATP [cytosol] + H2O [cytosol] + (2R,4S)-2-methyl-2,3,3,4-tetrahydroxytetrahydrofuran [periplasm] → ADP [cytosol] + H+ [cytosol] + (2R,4S)-2-methyl-2,3,3,4-tetrahydroxytetrahydrofuran [cytosol] + Phosphate [cytosol]. Autoinducer-2 ABC transporter, encoded by k141_155_6 and k141_155_7 and k141_155_8 and k141_155_9.
- (2R,4S)-2-methyl-2,3,3,4-tetrahydroxytetrahydrofuran [cytosol] → (2R,4S)-2-methyl-2,3,3,4-tetrahydroxytetrahydrofuran [periplasm]. Quorum signal AI-2 exporter, encoded by k141_82_12.
- L-Alanine [periplasm] + ATP [cytosol] + H2O [cytosol] → ADP [cytosol] + L-Alanine [cytosol] + H+ [cytosol] + Phosphate [cytosol]. L-alanine transport via ABC system (periplasm), encoded by (k141_226_28 and k141_226_29 and k141_226_30) or (k141_226_24 and k141_226_27 and k141_226_28 and k141_226_29 and k141_226_30) or (k141_226_26 and k141_226_27 and k141_226_28 and k141_226_29 and k141_226_30).
- L-Alanine [cytosol] → L-Alanine [periplasm]. L-alanine export via facilited diffusion, encoded by k141_233_14.
- L-Alanine [periplasm] + H+ [periplasm] → L-Alanine [cytosol] + H+ [cytosol]. L-alanine transport in via proton symport (periplasm), encoded by k141_210_7 or k141_86_32 or k141_98_58.
- L-Alanine [periplasm] + Sodium [periplasm] → L-Alanine [cytosol] + Sodium [cytosol]. L-alanine transport in via sodium symport (periplasm), encoded by k141_174_73.
- L-Arabinose [periplasm] + ATP [cytosol] + H2O [cytosol] → ADP [cytosol] + L-Arabinose [cytosol] + H+ [cytosol] + Phosphate [cytosol]. L-arabinose transport via ABC system (periplasm) (EC 3.6.3.17), encoded by k141_217_102 and k141_217_103 and k141_217_104.
- L-Arabinose [cytosol] + H+ [periplasm] → L-Arabinose [periplasm] + H+ [cytosol]. L-arabinose transport via proton antiport (periplasm), encoded by k141_82_49.
- L-Arabinose [periplasm] + H+ [periplasm] → L-Arabinose [cytosol] + H+ [cytosol]. L-arabinose transport via proton symport (periplasm), encoded by k141_223_13.
- 1,5-Diaminopentane [cytosol] + H+ [periplasm] + L-Lysine [periplasm] → 1,5-Diaminopentane [periplasm] + H+ [cytosol] + L-Lysine [cytosol]. Lysine/Cadaverine antiporter (periplasm), encoded by k141_208_6.
- H+ [periplasm] + L-Lysine [cytosol] → H+ [cytosol] + L-Lysine [periplasm]. L-lysine transport out via proton antiport (cytoplasm to periplasm), encoded by k141_48_58 or k141_79_61.
- ATP [cytosol] + H2O [cytosol] + L-Lysine [periplasm] → ADP [cytosol] + H+ [cytosol] + L-Lysine [cytosol] + Phosphate [cytosol]. L-lysine transport via ABC system (periplasm) (EC 3.6.3.21), encoded by (k141_217_118 and k141_8_2) or (k141_176_68 and k141_176_69 and k141_176_70) or (k141_176_66 and k141_176_68 and k141_176_69 and k141_176_70) or (k141_176_66 and k141_176_68 and k141_48_45 and k141_8_2) or (k141_176_68 and k141_176_69 and k141_176_70 and k141_48_44).
- H+ [periplasm] + L-Lysine [periplasm] → H+ [cytosol] + L-Lysine [cytosol]. L-lysine transport in via proton symport (periplasm), encoded by k141_119_58.
- Cadmium [cytosol] + H+ [periplasm] + Potassium [periplasm] → Cadmium [periplasm] + H+ [cytosol] + Potassium [cytosol]. Cadmium (Cd+2) transport out via proton antiport (periplasm), encoded by k141_19_23 or k141_22_47 or (k141_22_47 and k141_99_53).
- Potassium [cytosol] + Ammonium [periplasm] → Potassium [periplasm] + Ammonium [cytosol]. Ammonium transport out via K+ antiport (periplasm), encoded by k141_62_46.
- Co2+ [cytosol] + H+ [periplasm] + Potassium [periplasm] → Co2+ [periplasm] + H+ [cytosol] + Potassium [cytosol]. Cobalt transport out via proton antiporter (periplasm), encoded by k141_19_23 or k141_22_47 or (k141_22_47 and k141_99_53).
- Fe2+ [cytosol] + H+ [periplasm] + Potassium [periplasm] → Fe2+ [periplasm] + H+ [cytosol] + Potassium [cytosol]. Iron(II) transport out via antiport (periplasm), encoded by k141_22_47 or (k141_22_47 and k141_99_53).
- Fe2+ [periplasm] + GTP [cytosol] + H2O [cytosol] → Fe2+ [cytosol] + GDP [cytosol] + H+ [cytosol] + Phosphate [cytosol]. Iron (II) transport via ABC system (GTP) (periplasm), encoded by k141_36_19.
- ATP [cytosol] + H2O [cytosol] + Potassium [periplasm] → ADP [cytosol] + H+ [periplasm] + Potassium [cytosol] + Phosphate [cytosol]. H+/K+ gastric/non-gastric P-ATPase and ABC ATPase (periplasm) (EC 3.6.3.10, 3.6.3.12), encoded by k141_29_38 and k141_29_39 and k141_29_40.
- H+ [periplasm] + Potassium [periplasm] + Nickel [cytosol] → H+ [cytosol] + Potassium [cytosol] + Nickel [periplasm]. Nickel transport out via antiport (periplasm), encoded by k141_19_23 or k141_22_47 or (k141_22_47 and k141_99_53).
- H+ [periplasm] + Potassium [periplasm] + Zinc [cytosol] → H+ [cytosol] + Potassium [cytosol] + Zinc [periplasm]. Zinc transport out via antiport (periplasm), encoded by k141_19_23 or k141_22_47 or (k141_22_47 and k141_99_53).
- ATP [cytosol] + Choline [periplasm] + H2O [cytosol] → ADP [cytosol] + Choline [cytosol] + H+ [cytosol] + Phosphate [cytosol]. Choline transport via ABC system (periplasm), encoded by (k141_119_31 and k141_119_32) or (k141_233_21 and k141_233_22) or (k141_119_31 and k141_119_32 and k141_119_33) or (k141_119_31 and k141_119_32 and k141_119_33 and k141_119_34).
- Choline [cytosol] + H+ [periplasm] → Choline [periplasm] + H+ [cytosol]. Choline transport via proton antiport (periplasm), encoded by k141_217_137.
- Choline [periplasm] + H+ [periplasm] → Choline [cytosol] + H+ [cytosol]. Choline transport via proton symport (periplasm), encoded by k141_217_5 or k141_62_172.
- Choline [periplasm] + Sodium [periplasm] → Choline [cytosol] + Sodium [cytosol]. Choline  sodium cotransport, encoded by k141_143_2.
- ATP [cytosol] + D-Carnitine [periplasm] + H2O [cytosol] → ADP [cytosol] + D-Carnitine [cytosol] + H+ [cytosol] + Phosphate [cytosol]. D-carnitine transport via ABC system (periplasm), encoded by k141_233_21 and k141_233_22 and k141_233_23.
- D-Carnitine [cytosol] + L-Carnitine [periplasm] → D-Carnitine [periplasm] + L-Carnitine [cytosol]. L-carnitine/D-carnitine antiporter (periplasm), encoded by k141_174_107.
- D-Carnitine [periplasm] + H+ [periplasm] → D-Carnitine [cytosol] + H+ [cytosol]. D-carnitine outward transport (H+ antiport), encoded by k141_208_11.
- ATP [cytosol] + Chromate [periplasm] + H2O [cytosol] → ADP [cytosol] + Chromate [cytosol] + H+ [cytosol] + Phosphate [cytosol]. Chromate transport via ABC system (periplasm), encoded by k141_27_102 and k141_27_103 and k141_27_104 and k141_99_51.
- Chromate [cytosol] + H+ [periplasm] → Chromate [periplasm] + H+ [cytosol]. Chromate transport out via proton antiport (cytoplasm to periplasm), no gene assigned.
- ATP [cytosol] + L Cystine [periplasm] + H2O [cytosol] → ADP [cytosol] + L Cystine [cytosol] + H+ [cytosol] + Phosphate [cytosol]. L cystine uptake via ABC system periplasm (EC 3.6.3.21), no gene assigned.
- L Cystine [cytosol] → L Cystine [periplasm]. Cystine efflux transport, encoded by k141_99_25.
- ATP [cytosol] + L-Cysteine [cytosol] + H2O [cytosol] → ADP [cytosol] + L-Cysteine [periplasm] + H+ [cytosol] + Phosphate [cytosol]. L-cysteine export via ABC system (cytoplasm to periplasm) (EC 3.6.3.21), encoded by k141_48_69 and k141_48_70.
- ATP [cytosol] + L-Cysteine [periplasm] + H2O [cytosol] → ADP [cytosol] + L-Cysteine [cytosol] + H+ [cytosol] + Phosphate [cytosol]. L-cysteine uptake via ABC system (periplasm) (EC 3.6.3.21), encoded by k141_217_117 and k141_217_118 and k141_217_120.
- L-Cysteine [cytosol] → L-Cysteine [periplasm]. L-cysteine export via facilitated transport, encoded by k141_194_30 or k141_82_44.
- D Arabinose [periplasm] + ATP [cytosol] + H2O [cytosol] → ADP [cytosol] + D Arabinose [cytosol] + H+ [cytosol] + Phosphate [cytosol]. D-arabinose transport via ABC system (periplasm), encoded by k141_217_102 and k141_217_103 and k141_217_104.
- D Arabinose [cytosol] + H+ [periplasm] → D Arabinose [periplasm] + H+ [cytosol]. D-arabinose transport via proton antiport (periplasm), encoded by k141_82_49.
- D Arabinose [periplasm] + H+ [periplasm] → D Arabinose [cytosol] + H+ [cytosol]. D-arabinose transport via proton symport (periplasm), encoded by k141_223_13.
- Formate [periplasm] + H+ [periplasm] → Formate [cytosol] + H+ [cytosol]. Formate transport via proton symport (uptake only, periplasm), encoded by k141_176_30 or k141_27_21 or k141_48_87.
- Formate [cytosol] → Formate [periplasm]. Formate transport via diffusion (cytoplasm to periplasm), encoded by k141_27_21 or k141_48_87.
- Formate [cytosol] + Oxalate [periplasm] ⇌ Formate [periplasm] + Oxalate [cytosol]. Oxalate:Formate antiporter (periplasm), encoded by k141_94_16.
- ATP [cytosol] + Glycine betaine [periplasm] + H2O [cytosol] → ADP [cytosol] + Glycine betaine [cytosol] + H+ [cytosol] + Phosphate [cytosol]. Glycine betaine transport via ABC system (periplasm), encoded by (k141_119_31 and k141_119_32) or (k141_233_21 and k141_233_22) or (k141_119_31 and k141_119_32 and k141_119_33) or (k141_233_21 and k141_233_22 and k141_233_23) or (k141_119_31 and k141_119_32 and k141_119_33 and k141_119_34).
- Glycine betaine [cytosol] + H+ [periplasm] → Glycine betaine [periplasm] + H+ [cytosol]. Glycine betaine transport via proton antiport (periplasm), encoded by k141_217_137.
- Glycine betaine [periplasm] + H+ [periplasm] → Glycine betaine [cytosol] + H+ [cytosol]. Glycine betaine transport via proton symport (periplasm), encoded by k141_208_11 or k141_217_5.
- Glycine betaine [periplasm] + Sodium [periplasm] → Glycine betaine [cytosol] + Sodium [cytosol]. Betaine transport  sodium symport, encoded by k141_143_2.
- Glycine [periplasm] + H+ [periplasm] → Glycine [cytosol] + H+ [cytosol]. Glycine transport in via proton symport (periplasm), encoded by k141_217_5 or k141_86_32 or k141_98_58.
- Glycine [cytosol] ⇌ Glycine [periplasm]. Glycine transport via facillitated diffusion, encoded by k141_99_41.
- Glycine [periplasm] + Sodium [periplasm] → Glycine [cytosol] + Sodium [cytosol]. Glycine transport in via sodium symport (periplasm), encoded by k141_174_73.
- Guanosine [periplasm] + H+ [periplasm] → Guanosine [cytosol] + H+ [cytosol]. Guanosine transport in via proton symport (periplasm), encoded by k141_151_4.
- Guanosine [cytosol] + H+ [periplasm] → Guanosine [periplasm] + H+ [cytosol]. Guanosine transport out via proton antiport (periplasm), encoded by k141_97_68.
- ATP [cytosol] + Reduced glutathione [cytosol] + H2O [cytosol] → ADP [cytosol] + Reduced glutathione [periplasm] + H+ [cytosol] + Phosphate [cytosol]. Glutathione export via ABC system (cytoplasm to periplasm), encoded by k141_62_48 or (k141_48_69 and k141_48_70).
- ATP [cytosol] + Reduced glutathione [periplasm] + H2O [cytosol] → ADP [cytosol] + Reduced glutathione [cytosol] + H+ [cytosol] + Phosphate [cytosol]. Reduced glutathione via ABC system (periplasm), encoded by k141_108_29 and k141_108_30 and k141_108_31 and k141_108_32.
- ATP [cytosol] + H2O [cytosol] + L-Isoleucine [periplasm] → ADP [cytosol] + H+ [cytosol] + L-Isoleucine [cytosol] + Phosphate [cytosol]. L-isoleucine transport via ABC system (periplasm), encoded by (k141_226_24 and k141_226_28 and k141_226_29 and k141_226_30) or (k141_8_2 and k141_8_3 and k141_8_4 and k141_8_5) or (k141_226_24 and k141_226_27 and k141_226_28 and k141_226_29 and k141_226_30) or (k141_226_26 and k141_226_27 and k141_226_28 and k141_226_29 and k141_226_30).
- H+ [periplasm] + L-Isoleucine [cytosol] → H+ [cytosol] + L-Isoleucine [periplasm]. L-isoleucine transport out via proton antiport (periplasm), encoded by k141_98_131.
- H+ [periplasm] + L-Isoleucine [periplasm] → H+ [cytosol] + L-Isoleucine [cytosol]. L-isoleucine reversible transport via proton symport (periplasm), encoded by k141_62_96.
- H+ [periplasm] + Inosine [periplasm] → H+ [cytosol] + Inosine [cytosol]. Inosine transport in via proton symport (periplasm), encoded by k141_151_4 or k141_176_1 or k141_66_6.
- H+ [periplasm] + Inosine [cytosol] → H+ [cytosol] + Inosine [periplasm]. Inosine transport out via proton antiport (perisplasm), encoded by k141_97_68.
- H+ [periplasm] + Lactose [cytosol] → H+ [cytosol] + Lactose [periplasm]. Lactose transport via proton aniport (periplasm), encoded by k141_119_72 or k141_174_137 or k141_82_49.
- H+ [periplasm] + Lactose [periplasm] → H+ [cytosol] + Lactose [cytosol]. Lactose transport via proton symport (periplasm), encoded by k141_62_145.
- ATP [cytosol] + H2O [cytosol] + L-Leucine [periplasm] → ADP [cytosol] + H+ [cytosol] + L-Leucine [cytosol] + Phosphate [cytosol]. L-leucine transport via ABC system (periplasm), encoded by (k141_226_28 and k141_226_29 and k141_226_30) or (k141_226_24 and k141_226_28 and k141_226_29 and k141_226_30) or (k141_226_27 and k141_226_28 and k141_226_29 and k141_226_30) or (k141_8_2 and k141_8_3 and k141_8_4 and k141_8_5) or (k141_226_24 and k141_226_27 and k141_226_28 and k141_226_29 and k141_226_30) or (k141_226_26 and k141_226_27 and k141_226_28 and k141_226_29 and k141_226_30).
- H+ [periplasm] + L-Leucine [cytosol] → H+ [cytosol] + L-Leucine [periplasm]. L-leucine transport out via proton antiport (periplasm), encoded by k141_217_2 or k141_98_131.
- H+ [periplasm] + L-Leucine [periplasm] → H+ [cytosol] + L-Leucine [cytosol]. L-leucine reversible transport via proton symport (periplasm), encoded by k141_62_96.
- H+ [periplasm] + Melibiose [periplasm] → H+ [cytosol] + Melibiose [cytosol]. Melibiose transport in via symport (periplasm), encoded by k141_104_51 or k141_208_1 or k141_62_145 or k141_64_8.
- H+ [periplasm] + Melibiose [cytosol] → H+ [cytosol] + Melibiose [periplasm]. Melibiose transport in via antiport (periplasm), encoded by k141_82_49.
- ATP [cytosol] + H2O [cytosol] + L-Methionine [periplasm] → ADP [cytosol] + H+ [cytosol] + L-Methionine [cytosol] + Phosphate [cytosol]. L-methionine transport via ABC system (periplasm), encoded by (k141_174_262 and k141_174_263) or (k141_174_261 and k141_174_262 and k141_174_263) or (k141_8_2 and k141_8_3 and k141_8_4 and k141_8_5).
- H+ [periplasm] + L-Methionine [cytosol] → H+ [cytosol] + L-Methionine [periplasm]. L-methionine tranport out via proton antiport (periplasm), encoded by k141_217_2 or k141_98_131.
- Manganese [cytosol] → Manganese [periplasm]. Manganese transport in via permease (no H+), encoded by k141_217_25.
- H+ [periplasm] + Manganese [periplasm] → H+ [cytosol] + Manganese [cytosol]. Manganese (Mn+2) transport in via proton symport (periplasm), encoded by k141_176_2 or (k141_83_3 and k141_83_4 and k141_83_5).
- ATP [cytosol] + H2O [cytosol] + Protoheme [periplasm] → ADP [cytosol] + H+ [cytosol] + Protoheme [cytosol] + Phosphate [cytosol]. Protoheme transport via ABC system  periplasm to cytosol, encoded by k141_175_86 and k141_175_88.
- ATP [cytosol] + H2O [cytosol] + Protoheme [cytosol] → ADP [cytosol] + H+ [cytosol] + Protoheme [periplasm] + Phosphate [cytosol]. Protoheme transport via ABC system (periplasm) (EC 3.6.3.41), encoded by (k141_119_100 and k141_119_101 and k141_119_99) or (k141_119_100 and k141_119_101 and k141_119_97 and k141_119_98 and k141_119_99).
- H+ [periplasm] + L-Phenylalanine [periplasm] → H+ [cytosol] + L-Phenylalanine [cytosol]. L-phenylalanine reversible transport via proton symport (periplasm), encoded by k141_128_23 or k141_174_175 or k141_226_11 or k141_22_48.
- L-Phenylalanine [cytosol] → L-Phenylalanine [periplasm]. L-phenylalanine transport out (periplasm), encoded by k141_128_23.
- H+ [periplasm] + L-Serine [periplasm] → H+ [cytosol] + L-Serine [cytosol]. L-serine reversible transport via proton symport (periplasm), encoded by k141_113_47 or k141_223_56.
- L-Serine [cytosol] → L-Serine [periplasm]. L-serine export via facilitated transport, encoded by k141_82_44.
- Sodium [periplasm] + L-Serine [periplasm] → Sodium [cytosol] + L-Serine [cytosol]. L-serine via sodium symport (periplasm), encoded by k141_113_22.
- ATP [cytosol] + H2O [cytosol] + Spermidine [periplasm] → ADP [cytosol] + H+ [cytosol] + Phosphate [cytosol] + Spermidine [cytosol]. Spermidine transport via ABC system (periplasm) (EC 3.6.3.31), encoded by (k141_203_33 and k141_203_34) or (k141_48_40 and k141_61_15) or (k141_203_33 and k141_203_34 and k141_203_36) or (k141_203_33 and k141_203_34 and k141_203_35 and k141_203_36) or (k141_61_15 and k141_61_16 and k141_61_17 and k141_61_18).
- H+ [periplasm] + Spermidine [cytosol] → H+ [cytosol] + Spermidine [periplasm]. Spermidine transport out via proton antiport (periplasm), encoded by k141_82_13 and k141_82_14.
- ATP [cytosol] + H2O [cytosol] + L-Threonine [periplasm] → ADP [cytosol] + H+ [cytosol] + Phosphate [cytosol] + L-Threonine [cytosol]. L-threonine transport via ABC system (periplasm), encoded by (k141_226_24 and k141_226_27 and k141_226_28 and k141_226_29 and k141_226_30) or (k141_226_26 and k141_226_27 and k141_226_28 and k141_226_29 and k141_226_30).
- H+ [periplasm] + L-Threonine [cytosol] → H+ [cytosol] + L-Threonine [periplasm]. L-threonine efflux transport via proton antiport (periplasm), encoded by k141_108_48 or k141_86_55.
- H+ [periplasm] + L-Threonine [periplasm] → H+ [cytosol] + L-Threonine [cytosol]. L-threonine reversible transport via proton symport (periplasm), encoded by k141_113_47.
- Sodium [periplasm] + L-Threonine [periplasm] → Sodium [cytosol] + L-Threonine [cytosol]. L-threonine  via sodium symport (periplasm), encoded by k141_113_22.
- H+ [periplasm] + L-Tryptophan [periplasm] → H+ [cytosol] + L-Tryptophan [cytosol]. L-tryptophan reversible transport via proton symport (periplasm), encoded by k141_113_91 or k141_128_23 or k141_174_175 or k141_226_11 or k141_25_8.
- L-Tryptophan [cytosol] → L-Tryptophan [periplasm]. L-tryptophan transport out (periplasm), encoded by k141_128_23.
- H+ [periplasm] + L-Tyrosine [periplasm] → H+ [cytosol] + L-Tyrosine [cytosol]. L-tyrosine reversible transport via proton symport (periplasm), encoded by k141_128_23 or k141_174_175 or k141_217_110 or k141_226_11 or k141_22_48.
- L-Tyrosine [cytosol] → L-Tyrosine [periplasm]. L-tyrosine transport out (periplasm), encoded by k141_128_23.
- ATP [cytosol] + H2O [cytosol] + L-Valine [periplasm] → ADP [cytosol] + H+ [cytosol] + Phosphate [cytosol] + L-Valine [cytosol]. L-valine transport via ABC system (periplasm), encoded by (k141_226_24 and k141_226_28 and k141_226_29 and k141_226_30) or (k141_8_2 and k141_8_3 and k141_8_4 and k141_8_5) or (k141_226_24 and k141_226_27 and k141_226_28 and k141_226_29 and k141_226_30) or (k141_226_26 and k141_226_27 and k141_226_28 and k141_226_29 and k141_226_30).
- H+ [periplasm] + L-Valine [cytosol] → H+ [cytosol] + L-Valine [periplasm]. L-valine transport out via proton antiport (periplasm), encoded by k141_98_131 or (k141_233_25 and k141_233_26).
- H+ [periplasm] + L-Valine [periplasm] → H+ [cytosol] + L-Valine [cytosol]. L-valine reversible transport via proton symport (periplasm), encoded by k141_62_96 or (k141_233_25 and k141_233_26).